heterologous in Lactococcus lactis
Subsystem of lactis_Fisetin (AndrasHartmann/OptPipe), a genome-scale metabolic model of Lactococcus lactis. It holds 14 reactions and 6 genes.

- ATP + Coenzyme_A + 4_coumarate <-> AMP + Diphosphate + 4_coumaryl_coa in the cytoplasm. 4-coumarate coA ligase, encoded by 4CL.
- Nicotinamide adenine dinucleotide phosphate reduced + 3 Malonyl_CoA + 4_coumaryl_coa <-> NADP+ + 4 Coenzyme_A + isoliquiritigenin in the cytoplasm. chalcone synthase reductase, encoded by CHS_R.
- isoliquiritigenin <-> liquiritigenin in the cytoplasm. Chalcone isomerase -isoliquiritigenin, encoded by CHI.
- 2_Oxoglutarate + O2 + liquiritigenin <-> CO2 + Succinate + garbanzol in the cytoplasm. flavonone 3-hydroxylase, encoded by F3H.
- 2_Oxoglutarate + O2 + garbanzol <-> CO2 + Succinate + resokaempferol in the cytoplasm. Flavonol synthase, encoded by FLS.
- Nicotinamide adenine dinucleotide phosphate reduced + O2 + resokaempferol <-> H2O + NADP+ + fisetin in the cytoplasm. Flavonoid 3'monooxygenase, encoded by FMO.
- fisetin [cytoplasm] <-> fisetin [extracellular]. export fisetin, no gene assigned.
Boundary reactions, cytoplasm, leaves the system: 4_coumarate; 4_coumaryl_coa; isoliquiritigenin; liquiritigenin; garbanzol; resokaempferol.
Boundary reactions, extracellular, leaves the system: fisetin.

Genes: 4CL, CHS_R, CHI, F3H, FLS, FMO